Cell Envelope Biosynthesis in an organism or community that the file does not name
Subsystem of SRR9275192.asm1 (Gibbons-Lab/2021_microbiome_course_data), a genome-scale metabolic model of an organism or community that the file does not name. It holds 48 reactions and 22 genes.
The model file names no subsystems; reactions are grouped by the subsystem or pathway that their identifiers have in BiGG, VMH, KEGG or MetaCyc, so a group may be only a fragment of its pathway.

1. D-alanine-D-alanine ligase (reversible) (ALAALAr), EC 6.3.2.4
   2 D-Alanine + ATP ⇌ ADP + D-Alanyl-D-alanine + H+ + Phosphate  (cytosol)
   Genes: k141_63_5

2. UDP-N-acetylmuramoyl-L-alanyl-D-glutamyl-meso-2,6-diaminopimeloyl-D-alanyl-D-alanine synthetase (UGMDDS), EC 6.3.2.10
   D-Alanyl-D-alanine + ATP + UDP-N-acetylmuramoyl-L-alanyl-D-gamma-glutamyl-meso-2,6-diaminopimelate → ADP + H+ + Phosphate + UDP-N-acetylmuramoyl-L-alanyl-D-glutamyl-meso-2,6-diaminopimeloyl-D-alanyl-D-alanine  (cytosol)
   Genes: k141_34_17

3. Phospho-N-acetylmuramoyl-pentapeptide-transferase (meso-2,6-diaminopimelate) (PAPPT3), EC 2.7.8.13
   Undecaprenyl phosphate + UDP-N-acetylmuramoyl-L-alanyl-D-glutamyl-meso-2,6-diaminopimeloyl-D-alanyl-D-alanine → Undecaprenyl-diphospho-N-acetylmuramoyl-L-alanyl-D-glutamyl-meso-2,6-diaminopimeloyl-D-alanyl-D-alanine + UMP  (cytosol)
   Genes: k141_34_16

4. UDP-N-acetylglucosamine-N-acetylmuramyl-(pentapeptide)pyrophosphoryl-undecaprenol N-acetylglucosamine transferase (UAGPT3), EC 2.4.1.227
   UDP-N-acetyl-D-glucosamine + Undecaprenyl-diphospho-N-acetylmuramoyl-L-alanyl-D-glutamyl-meso-2,6-diaminopimeloyl-D-alanyl-D-alanine → H+ + Undecaprenyl-diphospho-N-acetylmuramoyl-(N-acetylglucosamine)-L-ala-D-glu-meso-2,6-diaminopimeloyl-D-ala-D-ala + UDP  (cytosol)
   Genes: k141_34_13

5. Fatty-acid-CoA ligase (decanoate transport via vectoral Co-A coupling) (FACOAL100t2pp)
   ATP [cytosol] + Coenzyme A [cytosol] + Decanoate (n-C10:0) [periplasm] + H+ [periplasm] → AMP [cytosol] + Decanoyl-CoA (n-C10:0CoA) [cytosol] + H+ [cytosol] + Diphosphate [cytosol]
   Genes: k141_14_15 or k141_47_82

6. Fatty-acid-CoA thioesterase (decanoate) (FACOAE100), EC 3.1.2.2
   Decanoyl-CoA (n-C10:0CoA) + H2O → Coenzyme A + Decanoate (n-C10:0) + H+  (cytosol)
   Genes: k141_16_48

7. Fatty-acid-CoA ligase (dodecanoate transport via vectoral Co-A coupling) (FACOAL120t2pp)
   ATP [cytosol] + Coenzyme A [cytosol] + Dodecanoate (n-C12:0) [periplasm] + H+ [periplasm] → AMP [cytosol] + Dodecanoyl-CoA (n-C12:0CoA) [cytosol] + H+ [cytosol] + Diphosphate [cytosol]
   Genes: k141_14_15 or k141_47_82

8. Fatty-acid-CoA thioesterase (dodecanoate) (FACOAE120), EC 3.1.2.2
   Dodecanoyl-CoA (n-C12:0CoA) + H2O → Coenzyme A + Dodecanoate (n-C12:0) + H+  (cytosol)
   Genes: k141_16_48

9. Acyl-[acyl-carrier-protein] synthetase  (n-C12:0) (AACPS7), EC 6.2.1.
   Acyl carrier protein + ATP + Dodecanoate (n-C12:0) → AMP + Dodecanoyl-ACP (n-C12:0ACP) + Diphosphate  (cytosol)
   Genes: k141_14_15

10. Fatty-acyl-ACP hydrolase (FA120ACPHi), EC 3.1.2.21
   Dodecanoyl-ACP (n-C12:0ACP) + H2O → Acyl carrier protein + Dodecanoate (n-C12:0) + H+  (cytosol)
   Genes: k141_16_205

11. Acyl-[acyl-carrier-protein] synthetase  (n-C14:1) (AACPS2), EC 6.2.1.20
   Acyl carrier protein + ATP + Tetradecenoate (n-C14:1) → AMP + Diphosphate + Cis-tetradec-7-enoyl-[acyl-carrier protein] (n-C14:1)  (cytosol)
   Genes: k141_14_15

12. Fatty-acyl-ACP hydrolase (FA141ACPHi), EC 3.1.2.14
   H2O + Cis-tetradec-7-enoyl-[acyl-carrier protein] (n-C14:1) → Acyl carrier protein + H+ + Tetradecenoate (n-C14:1)  (cytosol)
   Genes: k141_16_205

13. Acyl-[acyl-carrier-protein] synthetase  (n-C16:1) (AACPS4)
   Acyl carrier protein + ATP + Hexadecenoate (n-C16:1) → AMP + Cis-hexadec-9-enoyl-[acyl-carrier protein] (n-C16:1) + Diphosphate  (cytosol)
   Genes: k141_14_15

14. Fatty-acyl-ACP hydrolase (FA161ACPHi), EC 3.1.2.14
   H2O + Cis-hexadec-9-enoyl-[acyl-carrier protein] (n-C16:1) → Acyl carrier protein + H+ + Hexadecenoate (n-C16:1)  (cytosol)
   Genes: k141_16_205

15. Acyl-[acyl-carrier-protein] synthetase  (n-C8:0) (AACPS9), EC 6.2.1.
   Acyl carrier protein + ATP + Octanoate (n-C8:0) → AMP + Octanoyl-ACP (n-C8:0ACP) + Diphosphate  (cytosol)
   Genes: k141_14_15

16. Fatty-acyl-ACP hydrolase (FA80ACPHi), EC 3.1.2.21
   H2O + Octanoyl-ACP (n-C8:0ACP) → Acyl carrier protein + H+ + Octanoate (n-C8:0)  (cytosol)

17. Fatty-acid-CoA ligase (tetradecanoate transport via vectoral Co-A coupling) (FACOAL140t2pp)
   ATP [cytosol] + Coenzyme A [cytosol] + H+ [periplasm] + Tetradecanoate (n-C14:0) [periplasm] → AMP [cytosol] + H+ [cytosol] + Diphosphate [cytosol] + Tetradecanoyl-CoA (n-C14:0CoA) [cytosol]
   Genes: k141_14_15 or k141_47_82

18. Fatty-acid-CoA thioesterase (tetradecanoate) (FACOAE140), EC 3.1.2.2
   H2O + Tetradecanoyl-CoA (n-C14:0CoA) → Coenzyme A + H+ + Tetradecanoate (n-C14:0)  (cytosol)
   Genes: k141_16_48

19. Fatty-acid-CoA ligase (tetradecenoate transport via vectoral Co-A coupling) (FACOAL141t2pp)
   ATP [cytosol] + Coenzyme A [cytosol] + H+ [periplasm] + Tetradecenoate (n-C14:1) [periplasm] → AMP [cytosol] + H+ [cytosol] + Diphosphate [cytosol] + Tetradecenoyl-CoA (n-C14:1CoA) [cytosol]
   Genes: k141_14_15 or k141_47_82

20. Fatty-acid-CoA thioesterase (tetradecenoate) (FACOAE141)
   H2O + Tetradecenoyl-CoA (n-C14:1CoA) → Coenzyme A + H+ + Tetradecenoate (n-C14:1)  (cytosol)
   Genes: k141_16_48

21. Fatty-acid-CoA ligase (hexadecanoate transport via vectoral Co-A coupling) (FACOAL160t2pp)
   ATP [cytosol] + Coenzyme A [cytosol] + H+ [periplasm] + Hexadecanoate (n-C16:0) [periplasm] → AMP [cytosol] + H+ [cytosol] + Palmitoyl-CoA (n-C16:0CoA) [cytosol] + Diphosphate [cytosol]
   Genes: k141_14_15 or k141_47_82

22. Fatty-acid-CoA thioesterase (hexadecanoate) (FACOAE160), EC 3.1.2.2, 3.1.2.22
   H2O + Palmitoyl-CoA (n-C16:0CoA) → Coenzyme A + H+ + Hexadecanoate (n-C16:0)  (cytosol)
   Genes: k141_16_48

23. Fatty-acid-CoA ligase (hexadecenoate transport via vectoral Co-A coupling) (FACOAL161t2pp)
   ATP [cytosol] + Coenzyme A [cytosol] + H+ [periplasm] + Hexadecenoate (n-C16:1) [periplasm] → AMP [cytosol] + H+ [cytosol] + Hexadecenoyl-CoA (n-C16:1CoA) [cytosol] + Diphosphate [cytosol]
   Genes: k141_14_15 or k141_47_82

24. Fatty-acid-CoA thioesterase (hexadecenoate) (FACOAE161)
   H2O + Hexadecenoyl-CoA (n-C16:1CoA) → Coenzyme A + H+ + Hexadecenoate (n-C16:1)  (cytosol)
   Genes: k141_16_48

25. Fatty-acid-CoA ligase (octadecanoate transport via vectoral Co-A coupling) (FACOAL180t2pp)
   ATP [cytosol] + Coenzyme A [cytosol] + H+ [periplasm] + Octadecanoate (n-C18:0) [periplasm] → AMP [cytosol] + H+ [cytosol] + Diphosphate [cytosol] + Stearoyl-CoA (n-C18:0CoA) [cytosol]
   Genes: k141_14_15 or k141_47_82

26. Fatty-acid-CoA thioesterase (octadecanoate) (FACOAE180), EC 3.1.2.2
   H2O + Stearoyl-CoA (n-C18:0CoA) → Coenzyme A + H+ + Octadecanoate (n-C18:0)  (cytosol)
   Genes: k141_16_48

27. Fatty-acid-CoA ligase (octadecenoate transport via vectoral Co-A coupling) (FACOAL181t2pp)
   ATP [cytosol] + Coenzyme A [cytosol] + H+ [periplasm] + Octadecenoate (n-C18:1) [periplasm] → AMP [cytosol] + H+ [cytosol] + Octadecenoyl-CoA (n-C18:1CoA) [cytosol] + Diphosphate [cytosol]
   Genes: k141_14_15 or k141_47_82

28. Fatty-acid-CoA thioesterase (octadecenoate) (FACOAE181)
   H2O + Octadecenoyl-CoA (n-C18:1CoA) → Coenzyme A + H+ + Octadecenoate (n-C18:1)  (cytosol)
   Genes: k141_16_48

29. Fatty-acid-CoA ligase (hexanoate transport via vectoral Co-A coupling) (FACOAL60t2pp)
   ATP [cytosol] + Coenzyme A [cytosol] + H+ [periplasm] + Hexanoate (n-C6:0) [periplasm] → AMP [cytosol] + H+ [cytosol] + Hexanoyl-CoA (n-C6:0CoA) [cytosol] + Diphosphate [cytosol]
   Genes: k141_14_15 or k141_47_82

30. Fatty-acid-CoA thioesterase (hexanoate) (FACOAE60)
   H2O + Hexanoyl-CoA (n-C6:0CoA) → Coenzyme A + H+ + Hexanoate (n-C6:0)  (cytosol)
   Genes: k141_16_48

31. Fatty-acid-CoA ligase (octanoate transport via vectoral Co-A coupling) (FACOAL80t2pp)
   ATP [cytosol] + Coenzyme A [cytosol] + H+ [periplasm] + Octanoate (n-C8:0) [periplasm] → AMP [cytosol] + H+ [cytosol] + Octanoyl-CoA (n-C8:0CoA) [cytosol] + Diphosphate [cytosol]
   Genes: k141_14_15 or k141_47_82

32. Fatty-acid-CoA thioesterase (octanoate) (FACOAE80)
   H2O + Octanoyl-CoA (n-C8:0CoA) → Coenzyme A + H+ + Octanoate (n-C8:0)  (cytosol)
   Genes: k141_16_48

33. Glucosamine-1-phosphate N-acetyltransferase (G1PACT), EC 2.3.1.157, 2.3.1.4
   Acetyl-CoA + D-Glucosamine 1-phosphate → N-Acetyl-D-glucosamine 1-phosphate + Coenzyme A + H+  (cytosol)
   Genes: k141_52_188

34. UDP-N-acetylglucosamine diphosphorylase (UAGDP), EC 2.7.7.23
   N-Acetyl-D-glucosamine 1-phosphate + H+ + UTP → Diphosphate + UDP-N-acetyl-D-glucosamine  (cytosol)
   Genes: k141_52_188

35. UDP-N-acetylglucosamine 1-carboxyvinyltransferase (UAGCVT), EC 2.5.1.7
   Phosphoenolpyruvate + UDP-N-acetyl-D-glucosamine → Phosphate + UDP-N-acetyl-3-O-(1-carboxyvinyl)-D-glucosamine  (cytosol)
   Genes: k141_4_21

36. UDP-N-acetylenolpyruvoylglucosamine reductase (UAPGR), EC 1.3.1.98
   H+ + Nicotinamide adenine dinucleotide phosphate - reduced + UDP-N-acetyl-3-O-(1-carboxyvinyl)-D-glucosamine → Nicotinamide adenine dinucleotide phosphate + UDP-N-acetylmuramate  (cytosol)
   Genes: k141_16_177

37. UDP-N-acetylmuramoyl-L-alanine synthetase (UAMAS), EC 6.3.2.8
   L-Alanine + ATP + UDP-N-acetylmuramate → ADP + H+ + Phosphate + UDP-N-acetylmuramoyl-L-alanine  (cytosol)
   Genes: k141_34_12

38. UDP-N-acetylmuramoyl-L-alanyl-D-glutamate synthetase (UAMAGS), EC 6.3.2.9
   ATP + D-Glutamate + UDP-N-acetylmuramoyl-L-alanine → ADP + H+ + Phosphate + UDP-N-acetylmuramoyl-L-alanyl-D-glutamate  (cytosol)
   Genes: k141_34_15

39. UDP-N-acetylmuramoyl-L-alanyl-D-glutamyl-meso-2,6-diaminopimelate synthetase (UAAGDS), EC 6.3.2.13
   Meso-2,6-Diaminoheptanedioate + ATP + UDP-N-acetylmuramoyl-L-alanyl-D-glutamate → ADP + H+ + Phosphate + UDP-N-acetylmuramoyl-L-alanyl-D-gamma-glutamyl-meso-2,6-diaminopimelate  (cytosol)
   Genes: k141_34_15 or k141_34_17 or k141_54_146

40. UTP-glucose-1-phosphate uridylyltransferase (irreversible) (GALUi), EC 2.7.7.64, 2.7.7.9
   D-Glucose 1-phosphate + H+ + UTP → Diphosphate + UDPglucose  (cytosol)
   Genes: k141_30_65 or k141_50_34

41. Glutamine-fructose-6-phosphate transaminase (GF6PTA), EC 2.6.1.16
   D-Fructose 6-phosphate + L-Glutamine → D-Glucosamine 6-phosphate + L-Glutamate  (cytosol)
   Genes: k141_43_35

42. Phosphoglucosamine mutase (PGAMT), EC 5.4.2.10
   D-Glucosamine 1-phosphate ⇌ D-Glucosamine 6-phosphate  (cytosol)
   Genes: k141_43_23

43. Glutamate racemase (GLUR), EC 5.1.1.3
   D-Glutamate ⇌ L-Glutamate  (cytosol)
   Genes: k141_11_116

44. Myo-inositol 1-phosphatase (MI1PP), EC 3.1.3.25
   H2O + 1D-myo-Inositol 1-phosphate → Myo-Inositol + Phosphate  (cytosol)
   Genes: k141_11_14

45. Undecaprenyl-diphosphatase (UDCPDP)
   H2O + Undecaprenyl diphosphate → H+ + Phosphate + Undecaprenyl phosphate  (cytosol)
   Genes: k141_50_16

46. Undecaprenyl-diphosphatase (periplasm) (UDCPDPex)
   H2O + Undecaprenyl diphosphate → H+ + Phosphate + Undecaprenyl phosphate  (extracellular space)
   Genes: k141_50_16

47. GDP-mannose phyrophosphatase (GDPMNP), EC 3.6.1.-, 3.6.1.21
   GDP-D-mannose + H2O → GMP + 2 H+ + D-Mannose 1-phosphate  (cytosol)

48. Mannose-1-phosphate guanylyltransferase (GDP) (MAN1PT2), EC 2.7.7.22
   GDP + H+ + D-Mannose 1-phosphate → GDP-D-mannose + Phosphate  (cytosol)
   Genes: k141_47_74

Genes: k141_14_15, k141_63_5, k141_16_205, k141_16_48, k141_47_82, k141_52_188, k141_30_65, k141_50_34, k141_43_35, k141_11_116, k141_47_74, k141_11_14, k141_34_16, k141_43_23, k141_34_15, k141_34_17, k141_54_146, k141_4_21, k141_34_13, k141_34_12, k141_16_177, k141_50_16